Organism: Homo sapiens
Category: Metabolite Pathway / Metabolic

Summary
A triglyceride (TG, triacylglycerol, TAG, or triacylglyceride) is an ester derived from glycerol and three fatty acids. Triglycerides are the main constituents of body fat in humans and other animals, as well as vegetable fat. They are also present in the blood to enable the bidirectional transference of adipose fat and blood glucose from the liver, and are a major component of human skin oils. (Wikipedia) De novo biosynthesis of triglycerides is also known as the phosphatidic acid pathway, and it is mainly associated with the liver and adipose tissue. All membrane-localized enzymes are coloured dark green in the image. First, dihydroxyacetone phosphate (or glycerone phosphate) from glycolysis is used by the cytosolic enzyme glycerol-3-phosphate dehydrogenase [NAD(+)] to synthesize sn-glycerol 3-phosphate. Second, the mitochondrial outer membrane enzyme glycerol-3-phosphate acyltransferase esterifies an acyl-group to the sn-1 position of sn-glycerol 3-phosphate to form 1-acyl-sn-glycerol 3-phosphate (lysophosphatidic acid or LPA). The next three steps are localized to the endoplasmic reticulum membrane. The enzyme 1-acyl-sn-glycerol-3-phosphate acyltransferase converts LPA into phosphatidic acid (1,2-diacyl-sn-glycerol 3-phosphate) by esterifying an acyl-group to the sn-2 position of the glycerol backbone. Next, magnesium-dependent phosphatidate phosphatase catalyzes the conversion of phosphatidic acid into diacylglycerol. Last, the enzyme diacylglycerol O-acyltransferase synthesizes triacylglycerol from diacylglycerol and a fatty acyl-CoA.

Proteins
Glycerol-3-phosphate acyltransferase 1, mitochondrial (GPAM, Q9HCL2); Glycerol-3-phosphate dehydrogenase [NAD(+)], cytoplasmic (GPD1, P21695); 1-acyl-sn-glycerol-3-phosphate acyltransferase alpha (AGPAT1, Q99943); Diacylglycerol O-acyltransferase 1 (DGAT1, O75907); Phosphatidate phosphatase LPIN1 (LPIN1, Q14693)

Metabolites
Coenzyme A; DG(20:0/18:0/0:0); Dihydroxyacetone phosphate; Eicosanoyl-CoA; Glycerol 3-phosphate; Heptadecanoyl-CoA; Hydrogen Ion; LPA(20:0/0:0); NAD; NADH; PA(20:0/18:0); Phosphate; Stearoyl-CoA; TG(20:0/18:0/17:0); Water

Steps
1. NADH + Dihydroxyacetone phosphate + Hydrogen Ion => NAD + Glycerol 3-phosphate; catalyst: Glycerol-3-phosphate dehydrogenase [NAD(+)], cytoplasmic (GPD1)
2. Eicosanoyl-CoA + Glycerol 3-phosphate => Coenzyme A + LPA(20:0/0:0); catalyst: Glycerol-3-phosphate acyltransferase 1, mitochondrial (GPAM)
3. LPA(20:0/0:0) + Stearoyl-CoA => Coenzyme A + PA(20:0/18:0); catalyst: 1-acyl-sn-glycerol-3-phosphate acyltransferase alpha (AGPAT1)
4. Water + PA(20:0/18:0) => DG(20:0/18:0/0:0) + Phosphate; catalyst: Phosphatidate phosphatase LPIN1 (LPIN1)
5. DG(20:0/18:0/0:0) + Heptadecanoyl-CoA => Coenzyme A + TG(20:0/18:0/17:0); catalyst: Diacylglycerol O-acyltransferase 1 (DGAT1)

Linked pathways
Glycolysis via Dihydroxyacetone phosphate

References
PMID 18238778, PMID 21873652, PMID 16214399, PMID 8944226, PMID 24549054, PMID 7772607, PMID 14702039, PMID 17974005

Pathway: De Novo Triacylglycerol Biosynthesis TG(20:0/18:0/17:0) (SMP0026176, PW027051)